One subsystem of KBase model GCF_000208385.1, a genome-scale metabolic model of Parasphaerochaeta coccoides DSM 17374: 3 reactions and 1 gene.
The model file names no subsystems; reactions are grouped by the subsystem or pathway that their identifiers have in BiGG, VMH, KEGG or MetaCyc, so a group may be only a fragment of its pathway.

1. L-aspartate 1-carboxy-lyase (beta-alanine-forming), EC 4.1.1.11, 4.1.1.15
   L-Aspartate + H+ -> CO2 + beta-Alanine  (cytosol)

2. 3-aminopropanal:NAD+ oxidoreductase, EC 1.2.1.-, 1.2.1.19, 1.2.1.3
   NADH + 2 H+ + beta-Alanine <-> H2O + NAD + 3-Aminopropanal  (cytosol)
   Genes: SPICO_RS04605

3. (R)-Pantoate:beta-alanine ligase (AMP-forming), EC 6.3.2.1
   ATP + beta-Alanine + Pantoate -> PPi + AMP + 2 H+ + PAN  (cytosol)

Subsystem: beta-Alanine metabolism